One subsystem of AGORA2 Escherichia coli C844 97, a genome-scale metabolic model of Escherichia coli C844 97, version 2.01: 3 reactions and 5 genes.

1. 3alpha,7alpha,24-trihydroxy-5beta-cholestanoyl-CoA oxidoreductase (NAD)
   25(S)-trihydroxycoprostanoyl-CoA + Nicotinamide adenine dinucleotide <=> 3a,7a-Dihydroxy-5b-24-oxocholestanoyl-CoA + proton + Nicotinamide adenine dinucleotide - reduced  (cytosol)
   Genes: ECC84497_RS00475 or ECC84497_RS12450

2. 11-Deoxycorticosterone ketol-isomerase
   11-deoxycorticosterone <=> 20-Hydroxy-3-oxopregn-4-en-21-al  (cytosol)
   Genes: WP_000724162.1 or ECC84497_RS15265

3. Steryl-Sulfatase, EC 3.1.6.2
   3beta-hydroxyandrost-5-en-17-one 3-sulfate(1-) + Water => 3beta-hydroxyandrost-5-en-17-one + proton + sulfate  (cytosol)
   Genes: ECC84497_RS02085
   KEGG R03404; MetaNetX MNXR104605

Subsystem: Steroid metabolism